Path2Models BMID000000140343: Reactions with no subsystem (part 3 of 4)
Organism: Haemophilus influenzae (strain PittGG)
517 reactions and 289 genes.

261. MNXR37999_i, EC 2.7.7.56
   ribonucleoside diphosphate + a tRNA precursor with a 5' extension <=> a tRNA precursor with a 5' extension and a short 3' extension + phosphate  (intracellular)
   Genes: MetaCyc_GJA4_1747_MONOMER or MetaCyc_GJA4_716_MONOMER

262. MNXR38004_i, EC 3.1.13.1
   a nucleoside monophosphate <=> mutated tRNA  (intracellular)
   Genes: MetaCyc_GJA4_396_MONOMER or MetaCyc_GJA4_397_MONOMER

263. MNXR36848_i, EC 3.1.13.1
   a nucleoside monophosphate <=> RNase II degradation substrate mRNA  (intracellular)
   Genes: MetaCyc_GJA4_766_MONOMER or MetaCyc_GJA4_396_MONOMER or MetaCyc_GJA4_397_MONOMER

264. MNXR61655_i, EC 3.1.26.4
   H2O + a RNA-DNA hybrid <=> DNA + a nucleoside monophosphate  (intracellular)
   Genes: MetaCyc_GJA4_558_MONOMER or MetaCyc_GJA4_1559_MONOMER

265. MNXR61634_i, EC 3.1.11.1
   H2O + DNA <=> DNA + a nucleoside monophosphate  (intracellular)
   Genes: MetaCyc_GJA4_91_MONOMER or MetaCyc_GJA4_113_MONOMER

266. MNXR61640_i, EC 3.1.13.5
   a nucleoside monophosphate + polynucleotide <=> a tRNA precursor  (intracellular)
   Genes: MetaCyc_GJA4_889_MONOMER

267. MNXR24844_i, EC 2.7.7.72
   ATP + a tRNA precursor + 2 CTP(3-) <=> 3 diphosphate(3-) + a tRNA containing a 3' CCA end  (intracellular)
   Genes: MetaCyc_GJA4_1747_MONOMER

268. MNXR20434_i, EC 2.7.7.42
   ATP + a glutamine synthase <=> diphosphate(3-) + adenylyl-glutamine synthase  (intracellular)
   Genes: MetaCyc_GJA4_478_MONOMER

269. MNXR62071_i, EC 2.7.7.19
   ATP + messenger RNA <=> diphosphate(3-) + messenger RNA  (intracellular)
   Genes: MetaCyc_GJA4_473_MONOMER

270. MNXR20784_i, EC 6.3.4.5
   H(+) + canavaninosuccinate + diphosphate(3-) + AMP <=> O-ureidohomoserine + ATP + L-aspartate(1-)  (intracellular)
   Genes: MetaCyc_GJA4_391_MONOMER or MetaCyc_GJA4_392_MONOMER

271. MNXR23556_i, EC 2.1.3.-
   carbamoyl phosphate(2-) + L-canaline <=> O-ureidohomoserine + phosphate  (intracellular)
   Genes: MetaCyc_GJA4_1103_MONOMER

272. MNXR36924_i, EC 3.4.13.21
   an L-amino acid + L-aspartate(1-) <=> a dipetide with aspartate at N-terminal + H2O  (intracellular)
   Genes: MetaCyc_GJA4_1109_MONOMER

273. MNXR21418_i, EC 2.7.7.80
   a carboxy-adenylated small subunit of molybdopterin synthase + diphosphate(3-) <=> a small subunit of molybdopterin synthase + ATP  (intracellular)

274. MNXR63502_i, EC 2.7.7.75
   H(+) + ATP + molybdopterin(3-) <=> diphosphate(3-) + adenylyl-molybdopterin  (intracellular)

275. adenylyl-molybdopterin:molybdate molybdate transferase (AMP-forming) (MNXR61222_i), EC 2.10.1.1
   H(+) + molybdic acid + adenylyl-molybdopterin <=> 3 H(+) + AMP + H2O + MoO2-molybdopterin cofactor  (intracellular)
   Genes: MetaCyc_GJA4_196_MONOMER

276. MNXR63860_i, EC 2.7.7.77
   H(+) + MoO2-molybdopterin cofactor + GTP <=> diphosphate(3-) + Mo(VI)-molybdopterin guanine dinucleotide  (intracellular)
   Genes: MetaCyc_GJA4_1367_MONOMER or MetaCyc_GJA4_1371_MONOMER

277. MNXR61616_i, EC 2.7.7.61
   2 H(+) + a citrate lyase apo-[acyl-carrier protein] + 2'-(5''-triphosphoribosyl)-3'-dephospho-CoA <=> diphosphate(3-) + a citrate lyase holo-[acyl-carrier protein]  (intracellular)

278. MNXR14612_i, EC 2.7.7.48, 2.7.7.6
   diphosphate(3-) + RNA <=> RNA + ribonucleoside triphosphate  (intracellular)
   Genes: MetaCyc_GJA4_415_MONOMER or MetaCyc_GJA4_1002_MONOMER or MetaCyc_GJA4_1003_MONOMER or MetaCyc_GJA4_1328_MONOMER

279. MNXR61660_i, EC 3.1.27.1, 3.1.27.5
   RNA + H2O <=> a 3' phosphooligonucleotide + nucleoside 3'-phosphate  (intracellular)
   Genes: MetaCyc_GJA4_766_MONOMER or MetaCyc_GJA4_1014_MONOMER

280. Nucleoside-2',3'-cyclic-phosphate 3'-nucleotidohydrolase (MNXR56468_i), EC 3.1.4.16
   H2O + a nucleoside 2',3'-cyclic phosphate <=> H(+) + nucleoside 3'-phosphate  (intracellular)
   Genes: MetaCyc_GJA4_1747_MONOMER or MetaCyc_GJA4_1112_MONOMER

281. MNXR17217_i, EC 2.7.7.56, 2.7.7.8
   RNA + ribonucleoside diphosphate <=> RNA + phosphate  (intracellular)
   Genes: MetaCyc_GJA4_658_MONOMER or MetaCyc_GJA4_1747_MONOMER or MetaCyc_GJA4_716_MONOMER

282. ATP:nucleoside-diphosphate phosphotransferase (MNXR8314_i), EC 2.7.4.6
   H(+) + ATP + ribonucleoside diphosphate <=> ribonucleoside triphosphate + ADP  (intracellular)
   Genes: MetaCyc_GJA4_1394_MONOMER

283. MNXR36946_i, EC 3.6.1.19
   H2O + ribonucleoside triphosphate <=> H(+) + diphosphate(3-) + a nucleoside monophosphate  (intracellular)
   Genes: MetaCyc_GJA4_954_MONOMER or MetaCyc_GJA4_956_MONOMER

284. MNXR61637_i, EC 3.1.11.6
   H2O + single-stranded DNA <=> a single-stranded oligodeoxyribonucleotide + a nucleoside monophosphate  (intracellular)
   Genes: MetaCyc_GJA4_185_MONOMER or MetaCyc_GJA4_186_MONOMER or MetaCyc_GJA4_895_MONOMER or MetaCyc_GJA4_896_MONOMER

285. MNXR63945_i, EC 3.1.7.2
   H(+) + diphosphate(3-) + GTP <=> H(+) + guanosine 3'-diphosphate 5'-triphosphate + H2O  (intracellular)
   Genes: MetaCyc_GJA4_775_MONOMER

286. MNXR24017_i, EC 2.7.7.73
   diphosphate(3-) + a carboxy-adenylated-[ThiS sulfur-carrier protein] <=> a ThiS sulfur-carrier protein + ATP  (intracellular)

287. MNXR24802_i, EC 2.8.1.10
   2-iminoacetate + 1-deoxy-D-xylulose 5-phosphate(2-) + a thiocarboxy-adenylated-[ThiS-Protein] <=> a ThiS sulfur-carrier protein + 2 H2O + (R,Z)- 2-(2-carboxy-4-methylthiazol-5(2H)-ylidene)ethyl phosphate  (intracellular)

288. MNXR62641_i, EC 2.5.1.3
   2 H(+) + 2-Methyl-4-amino-5-hydroxymethylpyrimidine diphosphate + (R,Z)- 2-(2-carboxy-4-methylthiazol-5(2H)-ylidene)ethyl phosphate <=> diphosphate(3-) + CO(2) + thiamine(1+) monophosphate(2-)  (intracellular)
   Genes: MetaCyc_GJA4_912_MONOMER or MetaCyc_GJA4_916_MONOMER

289. MNXR62640_i, EC 2.5.1.3
   2 H(+) + 2-Methyl-4-amino-5-hydroxymethylpyrimidine diphosphate + 2-(2-carboxy-4-methylthiazol-5-yl)ethyl phosphate <=> diphosphate(3-) + CO(2) + thiamine(1+) monophosphate(2-)  (intracellular)
   Genes: MetaCyc_GJA4_912_MONOMER or MetaCyc_GJA4_916_MONOMER

290. MNXR24112_i, EC 1.2.4.1
   H(+) + pyruvate + a [pyruvate dehydrogenase E2 protein] N6-lipoyl-L-lysine <=> CO(2) + a [pyruvate dehydrogenase E2 protein] N6-S-acetyldihydrolipoyl-L-lysine  (intracellular)
   Genes: MetaCyc_GJA4_303_MONOMER

291. MNXR62612_i
   Thiamine diphosphate + a [pyruvate dehydrogenase E2 protein] N6-S-acetyldihydrolipoyl-L-lysine <=> a [pyruvate dehydrogenase E2 protein] N6-lipoyl-L-lysine + 2-Hydroxyethyl-ThPP  (intracellular)
   Genes: MetaCyc_GJA4_303_MONOMER

292. 2-Acetolactate pyruvate-lyase (carboxylating) (MNXR56370_i), EC 2.2.1.6
   pyruvate + 2-Hydroxyethyl-ThPP <=> H(+) + 2-acetyllactate + Thiamine diphosphate  (intracellular)
   Genes: CGSHiGG_07155 or CGSHiGG_10210

293. MNXR57101_i, EC 2.7.6.2
   H(+) + AMP + Thiamine diphosphate <=> ATP + thiamine(1+)  (intracellular)

294. MNXR5047_i, EC 3.1.3.2
   H2O + thiamine(1+) monophosphate(2-) <=> thiamine(1+) + phosphate  (intracellular)
   Genes: MetaCyc_GJA4_987_MONOMER or MetaCyc_GJA4_1184_MONOMER or MetaCyc_GJA4_1188_MONOMER

295. MNXR20554_i, EC 1.2.4.4
   (S)-3-methyl-2-oxovalerate + an [apo BCAA dehydrogenase E2 protein] N6-lipoyl-L-lysine <=> [lipoamide acyltransferase] N6-S-[2-methylbutanoyl]dihydrolipoyl-L-lysine + CO(2)  (intracellular)

296. MNXR37192_i, EC 2.3.1.168
   2-methylbutanoyl-CoA + an [apo BCAA dehydrogenase E2 protein] N6-dihydrolipoyl-L-lysine <=> [lipoamide acyltransferase] N6-S-[2-methylbutanoyl]dihydrolipoyl-L-lysine + CoA  (intracellular)

297. (S)-3-methyl-2-oxopentanoate:NAD+ 2-oxidoreductase (CoA-methylbutanoylating) (MNXR32040_i), EC 1.2.1.-, 1.2.1.25
   CoA + (S)-3-methyl-2-oxovalerate + NAD(+) <=> NADH(2-) + CO(2) + 2-methylbutanoyl-CoA  (intracellular)
   Genes: MetaCyc_GJA4_305_MONOMER

298. MNXR36760_i, EC 1.3.8.5
   an oxidized electron-transfer flavoprotein + 2-methylbutanoyl-CoA <=> a reduced electron-transfer flavoprotein + 2-methylbut-2-enoyl-CoA  (intracellular)

299. MNXR20180_i, EC 1.3.8.1
   crotonoyl-CoA(4-) + a reduced electron-transfer flavoprotein <=> an oxidized electron-transfer flavoprotein + butanoyl-CoA  (intracellular)

300. MNXR61623_i, EC 2.8.3.9
   acetoacetate + butanoyl-CoA <=> butyrate + acetoacetyl-CoA  (intracellular)

301. MNXR64201_i, EC 4.2.1.17
   H2O + 2-methylbut-2-enoyl-CoA <=> 2-methyl-3-hydroxybutyryl-CoA  (intracellular)
   Genes: MetaCyc_GJA4_1482_MONOMER

302. MNXR61443_i, EC 1.1.1.178
   H(+) + NADH(2-) + 2-methylacetoacetyl-CoA(4-) <=> 2-methyl-3-hydroxybutyryl-CoA + NAD(+)  (intracellular)
   Genes: MetaCyc_GJA4_574_MONOMER

303. MNXR4977_i, EC 1.1.1.58
   H(+) + NADH(2-) + D-tagaturonate <=> D-altronate + NAD(+)  (intracellular)

304. MNXR26379_i, EC 1.17.1.4
   2 H(+) + NADH(2-) + urate <=> 9H-xanthine + H2O + NAD(+)  (intracellular)

305. L-Histidinol:NAD+ oxidoreductase (MNXR2968_i), EC 1.1.1.23
   3 H(+) + 2 NADH(2-) + L-histidine zwitterion <=> L-histidinol(1+) + H2O + 2 NAD(+)  (intracellular)
   Genes: MetaCyc_GJA4_964_MONOMER

306. fluoroacetaldehyde:NAD+ oxidoreductase (MNXR8037_i), EC 1.2.1.69
   H2O + fluoroacetaldehyde + NAD(+) <=> 2 H(+) + NADH(2-) + fluoroacetate  (intracellular)

307. MNXR22348_i
   NADH(2-) + H2O <=> (6S)-6beta-hydroxy-1,4,5,6-tetrahydronicotinamide adenine dinucleotide  (intracellular)

308. MNXR22349_i
   NADH(2-) + H2O <=> (6R)-6beta-hydroxy-1,4,5,6-tetrahydronicotinamide adenine dinucleotide  (intracellular)

309. MNXR9877_i, EC 3.6.1.18, 3.6.1.22, 3.6.1.9
   2 H(+) + AMP + NMNH <=> NADH(2-) + H2O  (intracellular)
   Genes: MetaCyc_GJA4_925_MONOMER

310. MNXR23934_i, EC 1.3.1.9
   H(+) + NADH(2-) + a trans-octadec-2-enoyl-[acp] <=> a stearoyl-[acp] + NAD(+)  (intracellular)

311. RXN0-7024
   (-)-ureidoglycolate + NAD(+) <=> oxalurate + NADH(2-) + H(+)  (intracellular)
   Genes: MetaCyc_GJA4_1533_MONOMER

312. MNXR63932_i, EC 2.7.7.41
   H(+) + a 1,2-diacylglycerol-3-phosphate + CTP(3-) <=> diphosphate(3-) + a CDP-2,3,4-saturated-diacylglycerol  (intracellular)
   Genes: MetaCyc_GJA4_1432_MONOMER

313. MNXR3900_i, EC 3.6.1.-
   H2O + dATP <=> H(+) + diphosphate(3-) + dAMP  (intracellular)
   Genes: MetaCyc_GJA4_761_MONOMER

314. CTP:N-acylneuraminate cytidylyltransferase (MNXR57146_i), EC 2.7.7.43
   diphosphate(3-) + CMP-N-acyl-beta-neuraminate <=> N-acylneuraminate + CTP(3-)  (intracellular)
   Genes: MetaCyc_GJA4_270_MONOMER

315. MNXR24363_i
   H2O + dCTP(3-) + an oxidized flavodoxin <=> a reduced flavodoxin + CTP(3-)  (intracellular)

316. RXN-13836
   a 7-hydroxy-long-chain acyl-[acp]: + a reduced flavodoxin + dioxygen <=> a 7,8-dihydroxy-long-chain acyl-[acp]: + an oxidized flavodoxin + H2O  (intracellular)

317. RXN-13835
   acyl-[acyl-carrier protein] + a reduced flavodoxin + dioxygen <=> a 7-hydroxy-long-chain acyl-[acp]: + an oxidized flavodoxin + H2O  (intracellular)

318. MNXR24366_i
   H2O + dGTP(3-) + an oxidized flavodoxin <=> a reduced flavodoxin + GTP  (intracellular)

319. MNXR24364_i
   H2O + an oxidized flavodoxin + dUTP(3-) <=> UTP (3-) + a reduced flavodoxin  (intracellular)

320. MNXR24365_i
   H2O + dATP + an oxidized flavodoxin <=> ATP + a reduced flavodoxin  (intracellular)

321. RXN66-483
   a 2-methyl branched 2,3,4-saturated fatty acid: + CoA + ATP <=> a 2-methyl branched 2,3,4-saturated fatty acyl-CoA: + diphosphate(3-) + AMP  (intracellular)
   Genes: MetaCyc_GJA4_418_MONOMER or MetaCyc_GJA4_890_MONOMER

322. MNXR2015_i, EC 6.2.1.3
   diphosphate(3-) + AMP + linoleoyl-CoA(4-) <=> CoA + linoleate + ATP  (intracellular)
   Genes: MetaCyc_GJA4_418_MONOMER or MetaCyc_GJA4_890_MONOMER

323. MNXR64141_i, EC 6.2.1.-
   diphosphate(3-) + AMP + a 3-methyl-branched 2,3,4-saturated fatty acyl-CoA <=> CoA + ATP + a 3-methyl-branched 2,3,4-saturated fatty acid  (intracellular)
   Genes: MetaCyc_GJA4_418_MONOMER or MetaCyc_GJA4_890_MONOMER

324. MNXR22988_i, EC 6.2.1.3
   diphosphate(3-) + AMP + acyl-CoA <=> CoA + ATP + oleate  (intracellular)
   Genes: MetaCyc_GJA4_418_MONOMER or MetaCyc_GJA4_890_MONOMER

325. MNXR2010_i, EC 6.2.1.3
   diphosphate(3-) + AMP + oleoyl-CoA(4-) <=> CoA + ATP + oleate  (intracellular)
   Genes: MetaCyc_GJA4_418_MONOMER or MetaCyc_GJA4_890_MONOMER

326. MNXR22341_i, EC 6.2.1.3
   diphosphate(3-) + AMP + 3-[(3aS,4S,7aS)-7a-methyl-1,5-dioxo-octahydro-1H-inden-4-yl]propanoyl-CoA <=> CoA + ATP + 9,17-dioxo-1,2,3,4,10,19-hexanorandrostan-5-oate  (intracellular)
   Genes: MetaCyc_GJA4_418_MONOMER or MetaCyc_GJA4_890_MONOMER

327. MNXR55347_i, EC 6.2.1.3
   diphosphate(3-) + AMP + α-linolenoyl-CoA <=> CoA + ATP + alpha-linolenate  (intracellular)
   Genes: MetaCyc_GJA4_418_MONOMER or MetaCyc_GJA4_890_MONOMER

328. MNXR61858_i, EC 6.2.1.3
   diphosphate(3-) + AMP + a 2,3,4-saturated fatty acyl CoA <=> CoA + ATP + a 2,3,4-saturated fatty acid  (intracellular)
   Genes: MetaCyc_GJA4_418_MONOMER or MetaCyc_GJA4_890_MONOMER

329. MNXR62670_i, EC 6.2.1.3
   2 H(+) + 3-oxocholest-4-en-26-oate + CoA + ATP <=> diphosphate(3-) + AMP + 3-oxocholest-4-en-26-oyl-CoA  (intracellular)
   Genes: MetaCyc_GJA4_418_MONOMER or MetaCyc_GJA4_890_MONOMER

330. MNXR62726_i, EC 6.2.1.3
   diphosphate(3-) + AMP + eicosapentaenoyl-CoA <=> CoA + all-cis-5,8,11,14,17-icosapentaenoate + ATP  (intracellular)
   Genes: MetaCyc_GJA4_418_MONOMER or MetaCyc_GJA4_890_MONOMER

331. MNXR55232_i
   2-Amino-4-hydroxy-6-hydroxymethyl-7,8-dihydropteridine diphosphate + 4-(β-D-ribofuranosyl)aminobenzene-5'-phosphate <=> 2 H(+) + diphosphate(3-) + 7,8-H2pterin-6-yl-methyl-4-(β-D-ribofuranosyl)aminobenzene 5'-phosphate  (intracellular)
   Genes: MetaCyc_GJA4_210_MONOMER

332. MNXR1994_i, EC 6.2.1.3
   caprate + CoA + ATP <=> diphosphate(3-) + AMP + decanoyl-CoA  (intracellular)
   Genes: MetaCyc_GJA4_418_MONOMER

333. MNXR64146_i, EC 6.2.1.-
   diphosphate(3-) + AMP + a (R)-2-hydroxy straight chain 2,3,4-saturated fatty acyl CoA <=> CoA + ATP + a (R)-2-hydroxy straight chain 2,3,4-saturated fatty acid  (intracellular)

334. MNXR64149_i, EC 6.2.1.-
   diphosphate(3-) + AMP + a straight chain 2,3,4-saturated fatty acyl CoA <=> CoA + ATP + a straight chain 2,3,4-saturated fatty acid  (intracellular)
   Genes: MetaCyc_GJA4_418_MONOMER

335. MNXR2041_i, EC 6.2.1.2, 6.2.1.3
   diphosphate(3-) + AMP + octanoyl-CoA(4-) <=> CoA + ATP + octanoate  (intracellular)
   Genes: MetaCyc_GJA4_418_MONOMER

336. RXN66-480
   phytenate: C20H37O2 + ATP + CoA <=> phytenoyl-CoA: C41H68N7O17P3S + AMP + diphosphate(3-)  (intracellular)
   Genes: MetaCyc_GJA4_418_MONOMER or MetaCyc_GJA4_890_MONOMER

337. RXN66-484
   pristanate + CoA + ATP <=> pristanoyl-CoA + diphosphate(3-) + AMP  (intracellular)
   Genes: MetaCyc_GJA4_418_MONOMER

338. MNXR55353_i, EC 6.2.1.3
   diphosphate(3-) + (Z)-15-tetracosenoyl-CoA + AMP <=> CoA + ATP + nervonate  (intracellular)
   Genes: MetaCyc_GJA4_418_MONOMER or MetaCyc_GJA4_890_MONOMER

339. MNXR36914_i, EC 3.2.2.23
   DNA + 2,6-diamino-5-formamido-4-hydroxypyrimidine <=> a DNA containing ring-opened 7-methylguanine + H2O  (intracellular)
   Genes: MetaCyc_GJA4_1459_MONOMER

340. MNXR24306_i, EC 3.1.26.12
   a polycistronic tRNA precursor <=> a polycistronic tRNA precursor + a tRNA precursor with a 5' extension and a long 3' trailer  (intracellular)
   Genes: MetaCyc_GJA4_766_MONOMER or MetaCyc_GJA4_909_MONOMER

341. 2'-Deoxyribonucleoside diphosphate:oxidized-thioredoxin 2'-oxidoreductase (MNXR7457_i), EC 1.17.4.1
   thioredoxin + ribonucleoside diphosphate <=> thioredoxin disulfide + H2O + 2'-deoxyribonucleoside diphosphate  (intracellular)
   Genes: MetaCyc_GJA4_328_MONOMER

342. MNXR63944_i, EC 2.8.1.-
   H(+) + thioredoxin disulfide + HSO(3)(-) + hydrogen sulfide <=> thioredoxin + trioxidosulfanidosulfate(1-)  (intracellular)
   Genes: MetaCyc_GJA4_1165_MONOMER

343. MNXR63596_i, EC 1.8.4.11
   thioredoxin + a protein-L-methionine-(S)-S-oxide <=> thioredoxin disulfide + H2O + L-methionine zwitterion  (intracellular)
   Genes: MetaCyc_GJA4_201_MONOMER

344. MNXR24120_i, EC 2.4.99.17
   2 H(+) + an epoxyqueuosine34 in tRNA + adenine + L-methionine zwitterion <=> a 7-aminomethyl-7-deazaguanosine34 in tRNA + S-adenosyl-L-methionine  (intracellular)
   Genes: MetaCyc_GJA4_672_MONOMER

345. MNXR63854_i, EC 2.4.2.29
   7-ammoniomethyl-7-deazaguanine + a guanine34 in tRNA <=> a 7-aminomethyl-7-deazaguanosine34 in tRNA + guanine  (intracellular)
   Genes: MetaCyc_GJA4_671_MONOMER

346. MNXR62085_i, EC 2.4.2.29
   H(+) + queuine + a guanine34 in tRNA <=> guanine + queuosine at position 34 of a tRNA  (intracellular)
   Genes: MetaCyc_GJA4_671_MONOMER

347. MNXR49556_i
   an epoxyqueuosine34 in tRNA <=> queuosine at position 34 of a tRNA  (intracellular)

348. MNXR24172_i, EC 3.2.2.1
   H2O + guanosine <=> aldehydo-D-ribose + guanine  (intracellular)

349. MNXR6175_i, EC 3.2.2.3
   H2O + uridine <=> uracil + aldehydo-D-ribose  (intracellular)

350. MNXR5507_i, EC 3.2.2.-
   H2O + cytidine <=> aldehydo-D-ribose + cytosine  (intracellular)

351. MNXR20082_i, EC 3.2.2.7
   H2O + adenosine <=> adenine + aldehydo-D-ribose  (intracellular)

352. MNXR24255_i
   beta-D-ribose <=> aldehydo-D-ribose  (intracellular)

353. MNXR62118_i, EC 2.7.1.15
   H(+) + ADP + D-ribose 5-phosphate <=> aldehydo-D-ribose + ATP  (intracellular)
   Genes: MetaCyc_GJA4_995_MONOMER or MetaCyc_GJA4_996_MONOMER

354. MNXR22786_i
   H(+) + ribose-1-arsenate + dihydrolipoate <=> lipoate + aldehydo-D-ribose + arsenite(1-)  (intracellular)
   Genes: MetaCyc_GJA4_664_MONOMER

355. MNXR24028_i, EC 1.20.4.1
   H2O + arsenite(1-) + an oxidized glutaredoxin <=> a reduced glutaredoxin + arsenate(2-)  (intracellular)
   Genes: MetaCyc_GJA4_664_MONOMER

356. MNXR20655_i, EC 1.8.4.-
   2 glutathione + an oxidized glutaredoxin <=> glutathione disulfide(2-) + a reduced glutaredoxin  (intracellular)

357. MNXR37677_i, EC 2.4.2.1
   purine ribonucleoside + arsenate(2-) <=> ribose-1-arsenate + purine nucleobase  (intracellular)
   Genes: MetaCyc_GJA4_1006_MONOMER or MetaCyc_GJA4_1008_MONOMER

358. RXN-14029
   a purine 2'-deoxyribonucleoside: + phosphate <=> purine nucleobase + 2-deoxy-alpha-D-ribose 1-phosphate(2-)  (intracellular)
   Genes: MetaCyc_GJA4_1006_MONOMER or MetaCyc_GJA4_1008_MONOMER

359. MNXR37237_i, EC 2.4.2.1
   purine ribonucleoside + phosphate <=> alpha-D-ribose 1-phosphate(2-) + purine nucleobase  (intracellular)
   Genes: MetaCyc_GJA4_1006_MONOMER or MetaCyc_GJA4_1008_MONOMER

360. ATP:3'-dephospho-CoA 5-triphosphoribosyltransferase (MNXR55961_i), EC 2.7.8.25
   adenine + 2'-(5''-triphosphoribosyl)-3'-dephospho-CoA <=> ATP + 3'-dephospho-CoA(2-)  (intracellular)
   Genes: MetaCyc_GJA4_435_MONOMER

361. MNXR21667_i, EC 2.4.2.1
   5'-chloro-5'-deoxyadenosine + phosphate <=> 5-chloro-5-deoxyribose 1-phosphate + adenine  (intracellular)
   Genes: MetaCyc_GJA4_1006_MONOMER or MetaCyc_GJA4_1008_MONOMER

362. MNXR21687_i, EC 2.4.2.1
   5'-deoxy-5'-fluoroadenosine + phosphate <=> 5-fluoro-5-deoxy-D-ribose-1-phosphate + adenine  (intracellular)
   Genes: MetaCyc_GJA4_1006_MONOMER or MetaCyc_GJA4_1008_MONOMER

363. MNXR21688_i, EC 5.3.1.-
   5-fluoro-5-deoxy-D-ribose-1-phosphate <=> 5-fluoro-5-deoxy-d-ribulose-1-phosphate  (intracellular)

364. MNXR21689_i
   fluoroacetaldehyde + glycerone phosphate <=> 5-fluoro-5-deoxy-d-ribulose-1-phosphate  (intracellular)

365. MNXR24137_i, EC 3.2.2.27
   uracil + an AP(apurinic or apyrimidinic) site created by glycosylic bond cleavage <=> a DNA with uracil  (intracellular)
   Genes: MetaCyc_GJA4_439_MONOMER or MetaCyc_GJA4_639_MONOMER

366. MNXR24277_i
   S-adenosyl-L-homocysteine + a methylated ribosomal protein L11 <=> S-adenosyl-L-methionine + a non-methylated ribosomal protein L11  (intracellular)
   Genes: MetaCyc_GJA4_1489_MONOMER or MetaCyc_GJA4_1490_MONOMER

367. MNXR62408_i, EC 2.1.1.185
   H(+) + 2-O-methylguanosine2251 in 23S rRNA + S-adenosyl-L-homocysteine <=> guanosine2251 in 23S rRNA + S-adenosyl-L-methionine  (intracellular)
   Genes: MetaCyc_GJA4_1379_MONOMER or MetaCyc_GJA4_1380_MONOMER

368. MNXR49698_i, EC 2.1.1.-
   S-adenosyl-L-homocysteine + a methylated methyl acceptor <=> S-adenosyl-L-methionine + a demethylated methyl acceptor  (intracellular)

369. MNXR57399_i, EC 2.1.1.189
   H(+) + 5-methyluracil747 in 23S rRNA + S-adenosyl-L-homocysteine <=> uracil747 in 23S rRNA + S-adenosyl-L-methionine  (intracellular)
   Genes: MetaCyc_GJA4_774_MONOMER

370. MNXR62487_i, EC 2.1.1.166
   H(+) + 2-O-methyluridine2552 in 23S rRNA + S-adenosyl-L-homocysteine <=> uridine2552 in 23S rRNA + S-adenosyl-L-methionine  (intracellular)
   Genes: MetaCyc_GJA4_213_MONOMER

371. MNXR57541_i, EC 2.1.1.221
   H(+) + S-adenosyl-L-homocysteine + N1-methylguanine9 in tRNA <=> guanine9 in tRNA + S-adenosyl-L-methionine  (intracellular)
   Genes: MetaCyc_GJA4_619_MONOMER

372. MNXR57540_i, EC 2.1.1.228
   H(+) + S-adenosyl-L-homocysteine + N1-methylguanine37 in tRNA <=> guanine37 in tRNA + S-adenosyl-L-methionine  (intracellular)
   Genes: MetaCyc_GJA4_619_MONOMER

373. MNXR24845_i, EC 2.1.1.33
   S-adenosyl-L-homocysteine + N7-methylguanine46 in tRNA <=> guanine46 in tRNA + S-adenosyl-L-methionine  (intracellular)
   Genes: MetaCyc_GJA4_780_MONOMER

374. MNXR22505_i, EC 4.3.2.1
   L-canavanine + fumarate(2-) <=> canavaninosuccinate  (intracellular)
   Genes: MetaCyc_GJA4_1336_MONOMER or MetaCyc_GJA4_1337_MONOMER

375. MNXR52112_i, EC 1.3.5.4
   succinate(2-) + a menaquinone <=> a menaquinol + fumarate(2-)  (intracellular)
   Genes: MetaCyc_GJA4_1355_MONOMER or MetaCyc_GJA4_1356_MONOMER

376. MNXR52032_i, EC 1.8.5.3
   H2O + dimethyl sulfide + a menaquinone <=> a menaquinol + dimethyl sulfoxide  (intracellular)
   Genes: MetaCyc_GJA4_1546_MONOMER or MetaCyc_GJA4_1547_MONOMER

377. MNXR63934_i, EC 1.3.5.3
   protoporphyrinogen(2-) + 3 a menaquinone <=> 3 a menaquinol + Protoporphyrin  (intracellular)

378. MNXR22215_i
   2 Fe(2+) + 2 dioxygen <=> 2 Fe(3+) + 2 superoxide  (intracellular)

379. MNXR62621_i
   H(+) + Fe(2+) + hydrogen peroxide <=> Fe(3+) + H2O + hydroxyl  (intracellular)

380. MNXR62372_i
   H(+) + 8-oxo-dGTP <=> dGTP(3-) + hydroxyl  (intracellular)

381. MNXR62371_i
   H(+) + 8-oxo-GTP <=> GTP + hydroxyl  (intracellular)

382. superoxide:superoxide oxidoreductase (MNXR4893_i), EC 1.15.1.1
   2 H(+) + 2 superoxide <=> hydrogen peroxide + dioxygen  (intracellular)
   Genes: MetaCyc_GJA4_1586_MONOMER

383. MNXR22261_i, EC 1.4.3.19
   H(+) + 2-iminoacetate + hydrogen peroxide <=> glycine + dioxygen  (intracellular)

384. MNXR61613_i, EC 2.7.3.9
   pyruvate + 3'-phospho-L-histidine <=> a [protein]-L-histidine + phosphoenolpyruvate  (intracellular)
   Genes: MetaCyc_GJA4_381_MONOMER or MetaCyc_GJA4_382_MONOMER

385. MNXR61854_i, EC 4.1.3.3
   pyruvate + N-acetyl-alpha-D-mannosamine <=> N-acetylneuraminate  (intracellular)
   Genes: MetaCyc_GJA4_562_MONOMER

386. MNXR444_i, EC 4.2.1.3
   H2O + cis-aconitate(3-) <=> D-threo-isocitrate(3-)  (intracellular)

387. MNXR62024_i, EC 1.3.8.-
   H(+) + isobutyryl-CoA + FAD <=> H(+) + FADH2 + methylacrylyl-CoA  (intracellular)

388. MNXR62029_i, EC 4.2.1.17
   H2O + methylacrylyl-CoA <=> 3-hydroxy-2-methylpropanoyl-CoA(4-)  (intracellular)

389. 3-Hydroxy-2-methylpropanoyl-CoA hydrolase (MNXR5724_i), EC 3.1.2.4
   H(+) + CoA + 3-hydroxy-2-isobutyrate <=> 3-hydroxy-2-methylpropanoyl-CoA(4-) + H2O  (intracellular)

390. MNXR61739_i, EC 3.4.11.1, 3.4.11.14, 3.4.11.16, 3.4.11.9, 3.4.16.5, 3.4.17.1, 3.4.17.18, 3.4.17.19
   H2O + a peptide <=> an L-amino acid + a peptide  (intracellular)
   Genes: MetaCyc_GJA4_374_MONOMER or MetaCyc_GJA4_379_MONOMER

391. MNXR61741_i, EC 3.4.11.-, 3.4.11.13, 3.4.11.22, 3.4.11.23
   H2O + protein polypeptide chain <=> an L-amino acid + a peptide  (intracellular)
   Genes: MetaCyc_GJA4_1393_MONOMER

392. MNXR61746_i, EC 3.4.11.4
   H2O + tripeptide <=> an L-amino acid + dipeptide  (intracellular)
   Genes: MetaCyc_GJA4_65_MONOMER or MetaCyc_GJA4_66_MONOMER

393. MNXR61742_i, EC 3.4.11.15, 3.4.11.20, 3.4.11.21, 3.4.11.3, 3.4.11.6, 3.4.18.1, 3.4.21.-, 3.4.21.1, 3.4.21.10, 3.4.21.100, 3.4.21.102, 3.4.21.103, 3.4.21.106, 3.4.21.107, 3.4.21.108, 3.4.21.109, 3.4.21.112, 3.4.21.117, 3.4.21.118, 3.4.21.12, 3.4.21.19, 3.4.21.2, 3.4.21.20, 3.4.21.25, 3.4.21.26, 3.4.21.3, 3.4.21.34, 3.4.21.35, 3.4.21.36, 3.4.21.37, 3.4.21.39, 3.4.21.4, 3.4.21.48, 3.4.21.49, 3.4.21.50, 3.4.21.53, 3.4.21.57, 3.4.21.59, 3.4.21.61, 3.4.21.62, 3.4.21.63, 3.4.21.64, 3.4.21.65, 3.4.21.66, 3.4.21.67, 3.4.21.70, 3.4.21.71, 3.4.21.76, 3.4.21.78, 3.4.21.79, 3.4.21.80, 3.4.21.81, 3.4.21.82, 3.4.21.90, 3.4.21.91, 3.4.21.92, 3.4.21.93, 3.4.21.94, 3.4.21.96, 3.4.21.97, 3.4.21.99, 3.4.22.1, 3.4.22.10, 3.4.22.15, 3.4.22.16, 3.4.22.2, 3.4.22.25, 3.4.22.27, 3.4.22.3, 3.4.22.30, 3.4.22.31, 3.4.22.32, 3.4.22.33, 3.4.22.34, 3.4.22.35, 3.4.22.37, 3.4.22.38, 3.4.22.39, 3.4.22.41, 3.4.22.42, 3.4.22.43, 3.4.22.44, 3.4.22.46, 3.4.22.47, 3.4.22.48, 3.4.22.50, 3.4.22.51, 3.4.22.52, 3.4.22.6, 3.4.22.67, 3.4.22.7, 3.4.22.8, 3.4.23.1, 3.4.23.12, 3.4.23.16, 3.4.23.18, 3.4.23.19, 3.4.23.2, 3.4.23.20, 3.4.23.21, 3.4.23.22, 3.4.23.23, 3.4.23.24, 3.4.23.25, 3.4.23.26, 3.4.23.28, 3.4.23.29, 3.4.23.3, 3.4.23.30, 3.4.23.31, 3.4.23.32, 3.4.23.34, 3.4.23.40, 3.4.23.41, 3.4.23.42, 3.4.23.44, 3.4.23.47, 3.4.23.49, 3.4.23.5, 3.4.24.1, 3.4.24.11, 3.4.24.12, 3.4.24.15, 3.4.24.17, 3.4.24.18, 3.4.24.20, 3.4.24.21, 3.4.24.22, 3.4.24.23, 3.4.24.24, 3.4.24.25, 3.4.24.26, 3.4.24.27, 3.4.24.28, 3.4.24.29, 3.4.24.30, 3.4.24.31, 3.4.24.33, 3.4.24.34, 3.4.24.35, 3.4.24.36, 3.4.24.37, 3.4.24.38, 3.4.24.39, 3.4.24.40, 3.4.24.41, 3.4.24.42, 3.4.24.43, 3.4.24.44, 3.4.24.45, 3.4.24.46, 3.4.24.47, 3.4.24.48, 3.4.24.49, 3.4.24.50, 3.4.24.51, 3.4.24.52, 3.4.24.53, 3.4.24.54, 3.4.24.6, 3.4.24.60, 3.4.24.61, 3.4.24.62, 3.4.24.63, 3.4.24.65, 3.4.24.66, 3.4.24.67, 3.4.24.69, 3.4.24.72, 3.4.24.73, 3.4.24.74, 3.4.24.78, 3.4.24.81, 3.4.24.83, 3.4.24.85, 3.4.25.1, 5.3.4.1
   protein polypeptide chain <=> a peptide  (intracellular)
   Genes: MetaCyc_GJA4_340_MONOMER or MetaCyc_GJA4_1194_MONOMER